TCA cycle in Staphylococcus aureus subsp. aureus N315
Subsystem of Published model iSB619, a genome-scale metabolic model of Staphylococcus aureus subsp. aureus N315. It holds 4 reactions and 6 genes.
The model file names no subsystems; reactions are grouped by the subsystem or pathway that their identifiers have in BiGG, VMH, KEGG or MetaCyc, so a group may be only a fragment of its pathway.

1. 2-oxoglutarate synthase (rev) (OOR3r), EC 1.2.7.3
   2-Oxoglutarate + CoA + Oxidized ferredoxin + H+ → CO2 + Reduced ferredoxin + Succinyl-CoA  (cytosol)
   Genes: SA1131 and SA1132

2. pyruvate carboxylase (PC), EC 6.4.1.1
   ATP + Bicarbonate + Pyruvate → ADP + H+ + Oxaloacetate + Phosphate  (cytosol)
   Genes: SA0963

3. Pyruvate dehydrogenase (dihydrolipoamide dehydrogenase) reversible (PDHcr), EC 1.8.1, 1.8.1.4
   Dihydrolipoamide + NAD+ ⇌ H+ + Lipoamide + NADH  (cytosol)
   Genes: SA1349 or SA0946

4. oxoglutarate dehydrogenase (lipoamide) (AKGDa), EC 1.2.4.2
   2-Oxoglutarate + H+ + Lipoamide → CO2 + S-Succinyldihydrolipoamide  (cytosol)
   Genes: SA1245

Genes: SA1245, SA1131, SA1132, SA0963, SA1349, SA0946